Phosphatidylcholine Biosynthesis PC(20:4(8Z,11Z,14Z,17Z)/16:0) (SMP0150285)

Organism: Bos taurus
Category: Metabolite Pathway / Metabolic
Propagated by homology from SMP0014740

Description
Phosphatidylcholines (PC) are a class of phospholipids that incorporate a phosphocholine headgroup into a diacylglycerol backbone. They are the most abundant phospholipid in eukaryotic cell membranes and has both structural and signalling roles. In eukaryotes, there exist two phosphatidylcholine biosynthesis pathways: the Kennedy pathway and the methylation pathway. The Kennedy pathway begins with the direct phosphorylation of free choline into phosphocholine followed by conversion into CDP-choline and subsequently phosphatidylcholine. It is the major synthesis route in animals. The methylation pathway involves the 3 successive methylations of phosphatidylethanolamine to form phosphatidylcholine. The first reaction of the Kennedy pathway involves the cytosol-localized enzyme choline/ethanolamine kinase catalyzing the conversion of choline into phosphocholine. Second, choline-phosphate cytidylyltransferase, localized to the endoplasmic reticulum membrane, catalyzes the conversion of phosphocholine to CDP-choline. Last, choline/ethanolaminephosphotransferase catalyzes phosphatidylcholine biosynthesis from CDP-choline. It requires either magnesium or manganese ions as cofactors. A parallel Kennedy pathway forms phosphatidylethanolamine from ethanolamine - the only difference being a different enzyme, ethanolamine-phosphate cytidylyltransferase, catalyzing the second step. Phosphatidylethanolamine is also synthesized from phosphatidylserine in the mitochondrial membrane by phosphatidylserine decarboxylase. Phosphatidylethanolamine funnels into the methylation pathway in which phosphatidylethanolamine N-methyltransferase (PEMT) then catalyzes three sequential N-methylation steps to convert phosphatidylethanolamine to phosphatidylcholine. PEMT uses S-adenosyl-L-methionine as a methyl donor.

Proteins
Ethanolamine-phosphate cytidylyltransferase (PCYT2, Q5EA75); Phosphatidylethanolamine N-methyltransferase (PEMT, Q7YRH6); Choline-phosphate cytidylyltransferase; Choline/ethanolamine kinase; Choline/EthanolaminePhosphoTransferase

Genes in the diagram
CHKA, CHPT1

Metabolites
Adenosine diphosphate; Adenosine triphosphate; Carbon dioxide; CDP-Choline; CDP-ethanolamine; Choline; Cytidine monophosphate; Cytidine triphosphate; DG(20:4(8Z,11Z,14Z,17Z)/16:0/0:0); Ethanolamine; Hydrogen Ion; O-Phosphoethanolamine; PC(20:4(8Z,11Z,14Z,17Z)/16:0); PE(20:4(8Z,11Z,14Z,17Z)/16:0); PE-NMe(20:4(8Z,11Z,14Z,17Z)/16:0); PE-NMe2(20:4(8Z,11Z,14Z,17Z)/16:0); Phosphorylcholine; PS(20:4(8Z,11Z,14Z,17Z)/16:0); Pyrophosphate; S-Adenosylhomocysteine; S-Adenosylmethionine

Reactions among these elements
1. Ethanolamine + Adenosine triphosphate => O-Phosphoethanolamine + Adenosine diphosphate + Hydrogen Ion; catalysed by Choline/ethanolamine kinase
2. Cytidine triphosphate + O-Phosphoethanolamine => Pyrophosphate + CDP-ethanolamine; catalysed by Ethanolamine-phosphate cytidylyltransferase (PCYT2)
3. CDP-ethanolamine + DG(20:4(8Z,11Z,14Z,17Z)/16:0/0:0) => Cytidine monophosphate + PE(20:4(8Z,11Z,14Z,17Z)/16:0); catalysed by Choline/ethanolaminephosphotransferase
4. S-Adenosylmethionine + PE(20:4(8Z,11Z,14Z,17Z)/16:0) => S-Adenosylhomocysteine + PE-NMe(20:4(8Z,11Z,14Z,17Z)/16:0); catalysed by Phosphatidylethanolamine N-methyltransferase
5. PE-NMe(20:4(8Z,11Z,14Z,17Z)/16:0) + S-Adenosylmethionine => PE-NMe2(20:4(8Z,11Z,14Z,17Z)/16:0) + S-Adenosylhomocysteine; catalysed by Phosphatidylethanolamine N-methyltransferase
6. S-Adenosylmethionine + PE-NMe2(20:4(8Z,11Z,14Z,17Z)/16:0) => S-Adenosylhomocysteine + PC(20:4(8Z,11Z,14Z,17Z)/16:0); catalysed by Phosphatidylethanolamine N-methyltransferase
7. Choline + Adenosine triphosphate => Phosphorylcholine + Adenosine diphosphate; catalysed by Choline/ethanolamine kinase
8. Phosphorylcholine + Cytidine triphosphate + Hydrogen Ion => CDP-Choline + Pyrophosphate; catalysed by Choline-phosphate cytidylyltransferase (PCYT2)
9. CDP-Choline + DG(20:4(8Z,11Z,14Z,17Z)/16:0/0:0) => Cytidine monophosphate + Hydrogen Ion + PC(20:4(8Z,11Z,14Z,17Z)/16:0); catalysed by Choline/ethanolaminephosphotransferase
10. Phosphorylcholine => CDP-Choline; catalysed by Choline-phosphate cytidylyltransferase A (PCYT2)
11. PS(20:4(8Z,11Z,14Z,17Z)/16:0) => PE(20:4(8Z,11Z,14Z,17Z)/16:0) + Carbon dioxide; catalysed by Phosphatidylserine decarboxylase

References
PMID 16305752, PMID 19393038, PMID 6859873